390333.13 (Tjmoutinho/Lactobacillus): Starch and sucrose metabolism
Organism: Lactobacillus delbrueckii subsp. bulgaricus ATCC 11842 = JCM 1002
3 reactions and 5 genes.
The model file names no subsystems; reactions are grouped by the subsystem or pathway that their identifiers have in BiGG, VMH, KEGG or MetaCyc, so a group may be only a fragment of its pathway.

reaction | equation | compartment | EC | gene rule | PMID
rxn00022_c: maltose glucohydrolase | H2O + Maltose -> 2 D-Glucose | cytosol | 3.2.1.20 | 390333_._13_._peg_._1283 or 390333_._13_._peg_._1280 | -
rxn00577_c: sucrose:phosphate alpha-D-glucosyltransferase | Phosphate + Sucrose <-> D-Fructose + Glucose-1-phosphate | cytosol | 2.4.1.7 | 390333_._13_._peg_._836 | -
rxn01215_c: 3-phospho-D-glyceroyl-phosphate:alpha-D-glucose-1-phosphate 6-phosphotransferase | H+ + Glucose-1-phosphate + 1,3-Bisphospho-D-glycerate <-> 3-Phosphoglycerate + alpha-D-glucose-1,6-biphosphate | cytosol | 2.7.1.106 | 390333_._13_._peg_._1101 or 390333_._13_._peg_._1907 | -